Path2Models BMID000000140602: Carbon fixation pathways in prokaryotes
Organism: Burkholderia gladioli (strain BSR3)
31 reactions and 105 genes.
The model assigns no subsystems; reactions are grouped by the KEGG pathway of their KEGG reaction, so a group may be only a fragment of its pathway. Arrows are two-way because the pipeline did not curate directions.

- ADP + phosphate + succinyl-CoA(5-) ⇌ CoA + succinate(2-) + ATP in the intracellular. Succinate:CoA ligase (ADP-forming) (EC 6.2.1.4, 6.2.1.5), encoded by bgla_1g33390 or bgla_1g33400.
- H(+) + succinate(2-) + FAD ⇌ H(+) + FADH2 + fumarate(2-) in the intracellular. Succinate:(acceptor) oxidoreductase (EC 1.3.5.1, 1.3.99.1), encoded by bgla_2g18280 or bgla_2g18290 or bgla_2g18300 or bgla_2g18310 or bgla_2g20220.
- H2O + fumarate(2-) ⇌ (S)-malate in the intracellular. (S)-malate hydro-lyase (fumarate-forming) (EC 4.2.1.2), encoded by bgla_1g10100 or bgla_1g26250 or bgla_1g26260 or bgla_1g28710 or MetaCyc_GHSQ_1031_MONOMER or MetaCyc_GHSQ_2675_MONOMER or MetaCyc_GHSQ_2925_MONOMER.
- H(+) + NADH(2-) + oxaloacetate ⇌ NAD(+) + (S)-malate in the intracellular. (S)-malate:NAD+ oxidoreductase (EC 1.1.1.299, 1.1.1.37, 1.1.1.38), encoded by bgla_2g18330 or bgla_2g27630.
- succinyl-CoA(5-) + (S)-malate ⇌ (S)-malyl-CoA + succinate(2-) in the intracellular. succinyl-CoA:malate CoA-transferase (EC 2.8.3.-), encoded by bgla_1g33390 or bgla_1g33400.
- acetyl-CoA(4-) + glyoxylate ⇌ (S)-malyl-CoA in the intracellular. (3S)-3-carboxy-3-hydroxypropanoyl-CoA glyoxylate-lyase (acetyl-CoA-forming) (EC 4.1.3.24), no gene assigned.
- H(+) + NADH(2-) + acetoacetyl-CoA(4-) ⇌ (S)-3-hydroxybutanoyl-CoA(4-) + NAD(+) in the intracellular. (S)-3-Hydroxybutanoyl-CoA:NAD+ oxidoreductase (EC 1.1.1.157, 1.1.1.211, 1.1.1.35), encoded by bgla_1g23730 or bgla_1g34280 or bgla_1g35670 or bgla_2g08790.
- H2O + crotonoyl-CoA(4-) ⇌ (S)-3-hydroxybutanoyl-CoA(4-) in the intracellular. (S)-3-Hydroxybutanoyl-CoA hydro-lyase (EC 4.2.1.-, 4.2.1.116, 4.2.1.17, 4.2.1.55), encoded by bgla_1g04850 or bgla_1g20550 or bgla_1g36030 or MetaCyc_GHSQ_4868_MONOMER or MetaCyc_GHSQ_4869_MONOMER or MetaCyc_GHSQ_5478_MONOMER or MetaCyc_GHSQ_5513_MONOMER or MetaCyc_GHSQ_6063_MONOMER or MetaCyc_GHSQ_6064_MONOMER or MetaCyc_GHSQ_6793_MONOMER or MetaCyc_GHSQ_2093_MONOMER or MetaCyc_GHSQ_2964_MONOMER or MetaCyc_GHSQ_3500_MONOMER or MetaCyc_GHSQ_3678_MONOMER.
- H(+) + NADH(2-) + (6R)-5,10-methylenetetrahydrofolate ⇌ 5-methyltetrahydrofolate(2-) + NAD(+) in the intracellular. 5-methyltetrahydrofolate:NAD+ oxidoreductase (EC 1.5.1.20), encoded by bgla_1g02170 or MetaCyc_GHSQ_215_MONOMER.
- H2O + cis-aconitate(3-) ⇌ isocitrate(3-) in the intracellular. isocitrate hydro-lyase (cis-aconitate-forming) (EC 4.2.1.3), encoded by bgla_1g19470 or bgla_2g18370 or bgla_2g24090 or bgla_2g28760.
- CO(2) + 2-oxoglutarate + NADPH ⇌ NADP(+) + isocitrate(3-) in the intracellular. Isocitrate:NADP+ oxidoreductase (decarboxylating) (EC 1.1.1.42), encoded by bgla_1g32290 or bgla_1g32300.
- H(+) + 3-oxopropanoate + NADPH ⇌ NADP(+) + 3-hydroxypropanoate in the intracellular. 3-hydroxypropionate:NADP+ oxidoreductase (EC 1.1.1.-, 1.1.1.298), encoded by bgla_1g07300 or bgla_2g11210.
- H(+) + malonyl-CoA(5-) + NADPH ⇌ CoA + 3-oxopropanoate + NADP(+) in the intracellular. 3-oxopropanoate:NADP+ oxidoreductase (CoA-malonylating) (EC 1.2.1.-, 1.2.1.18, 1.2.1.75), encoded by bgla_1g12490 or bgla_1g13860 or bgla_2g08950.
- (6R)-5,10-methylenetetrahydrofolate + NADP(+) ⇌ (6R)-5,10-methenyltetrahydrofolate + NADPH in the intracellular. 5,10-methylenetetrahydrofolate:NADP+ oxidoreductase (EC 1.5.1.5), encoded by bgla_1g28090 or MetaCyc_GHSQ_2860_MONOMER.
- H2O + (6R)-5,10-methenyltetrahydrofolate ⇌ H(+) + 10-formyltetrahydrofolate(2-) in the intracellular. 5,10-Methenyltetrahydrofolate 5-hydrolase (decyclizing) (EC 3.5.4.9, 6.3.4.3), encoded by bgla_1g28090 or MetaCyc_GHSQ_2860_MONOMER.
- ATP + formate + (6S)-5,6,7,8-tetrahydrofolate ⇌ 10-formyltetrahydrofolate(2-) + ADP + phosphate in the intracellular. Formate:tetrahydrofolate ligase (ADP-forming) (EC 3.5.4.9, 6.3.4.3), encoded by bgla_1g06190 or bgla_1g30060 or bgla_1g32130 or MetaCyc_GHSQ_2860_MONOMER.
- formate + NADP(+) ⇌ CO(2) + NADPH in the intracellular. formate:NADP+ oxidoreductase (EC 1.2.1.2, 1.2.1.43), encoded by bgla_1g09410 or bgla_1g09420 or bgla_1g09430 or bgla_1g09440 or bgla_2g17870 or bgla_2g17880 or bgla_2g17890 or bgla_2g17900 or MetaCyc_GHSQ_5759_MONOMER or MetaCyc_GHSQ_964_MONOMER or MetaCyc_GHSQ_965_MONOMER.
- H(+) + oxaloacetate + phosphate ⇌ CO(2) + H2O + phosphoenolpyruvate in the intracellular. phosphate:oxaloacetate carboxy-lyase (adding phosphate;phosphoenolpyruvate-forming) (EC 4.1.1.31), encoded by bgla_1g31180 or bgla_1g13120.
- H(+) + CO(2) + reduced ferredoxin + acetyl-CoA(4-) ⇌ CoA + oxidized ferredoxin + pyruvate in the intracellular. pyruvate:ferredoxin 2-oxidoreductase (CoA-acetylating) (EC 1.2.7.-, 1.2.7.1), encoded by bgla_1g18080 or bgla_1g28040 or bgla_1g28050 or bgla_1g28060 or bgla_2g03070 or bgla_2g09250 or MetaCyc_GHSQ_3715_MONOMER.
- 2 H(+) + CO(2) + 2 reduced ferredoxin + succinyl-CoA(5-) ⇌ CoA + 2 oxidized ferredoxin + 2-oxoglutarate in the intracellular. 2-oxoglutarate:ferredoxin oxidoreductase (decarboxylating) (EC 1.2.7.3), encoded by bgla_1g18060 or bgla_1g18070 or bgla_1g18080 or bgla_1g28040 or bgla_2g03070 or bgla_2g07980.
- H2O + pyruvate + ATP ⇌ 2 H(+) + AMP + phosphoenolpyruvate + phosphate in the intracellular. ATP:pyruvate,water phosphotransferase (EC 2.7.9.2), encoded by bgla_1g25510 or bgla_1g33220 or MetaCyc_GHSQ_2593_MONOMER.
- pyruvate + ATP + bicarbonate ⇌ H(+) + oxaloacetate + ADP + phosphate in the intracellular. Pyruvate:carbon-dioxide ligase (ADP-forming) (EC 6.4.1.1), no gene assigned.
- CoA + citrate + ATP ⇌ acetyl-CoA(4-) + oxaloacetate + ADP + phosphate in the intracellular. acetyl-CoA:oxaloacetate C-acetyltransferase [(pro-S)-carboxymethyl-forming, ADP-phosphorylating] (EC 2.3.3.8, 4.1.3.6), encoded by bgla_1g14960 or bgla_1g32410 or bgla_2g18260 or bgla_1g16770 or bgla_2g18340.
- diphosphate(3-) + AMP + acetyl-CoA(4-) ⇌ CoA + acetate + ATP in the intracellular. Acetate:CoA ligase (AMP-forming) (EC 6.2.1.1), encoded by bgla_1g14050 or bgla_1g28680 or bgla_2g08940 or bgla_2g28900 or MetaCyc_GHSQ_2922_MONOMER.
- acetyl phosphate(2-) + ADP ⇌ acetate + ATP in the intracellular. ATP:acetate phosphotransferase (EC 2.7.2.1, 2.7.2.15), encoded by bgla_1g21210 or MetaCyc_GHSQ_2159_MONOMER.
- CoA + acetoacetyl-CoA(4-) ⇌ 2 acetyl-CoA(4-) in the intracellular. Acetyl-CoA:acetyl-CoA C-acetyltransferase (EC 2.3.1.16, 2.3.1.9), encoded by bgla_1g22610 or bgla_1g22670 or bgla_1g23710 or bgla_1g36190 or bgla_1g36950.
- H(+) + malonyl-CoA(5-) + ADP + phosphate ⇌ acetyl-CoA(4-) + ATP + bicarbonate in the intracellular. Acetyl-CoA:carbon-dioxide ligase (ADP-forming) (EC 6.4.1.2), encoded by bgla_1g05420 or bgla_1g05430 or bgla_1g26500 or bgla_1g26950 or bgla_2g18100.
- CoA + acetyl phosphate(2-) ⇌ acetyl-CoA(4-) + phosphate in the intracellular. acetyl-CoA:phosphate acetyltransferase (EC 2.3.1.8), encoded by bgla_1g21230 or MetaCyc_GHSQ_263_MONOMER.
- H2O + cis-aconitate(3-) ⇌ citrate in the intracellular. citrate hydro-lyase (cis-aconitate-forming) (EC 4.2.1.3, 4.2.1.4), encoded by bgla_1g19470 or bgla_2g18370 or bgla_2g24090 or bgla_2g28760 or MetaCyc_GHSQ_5809_MONOMER or MetaCyc_GHSQ_1985_MONOMER.
- H2O + acryloyl-CoA(4-) ⇌ 3-hydroxypropanoyl-CoA(4-) in the intracellular. 3-Hydroxypropionyl-CoA hydro-lyase (EC 4.2.1.116, 4.2.1.17), encoded by bgla_1g04850 or bgla_1g20550 or bgla_1g36030.
- (3S)-citramalyl-CoA(5-) ⇌ mesaconyl-C4-CoA + H2O in the intracellular. (3S)-citramalyl-CoA hydro-lyase (mesaconyl-C4-CoA-forming), encoded by bgla_1g16820.